L-proline biosynthesis I in an organism or community that the file does not name
Subsystem of filtered-Reactions.tbl (DriesClose/Validation-PaRMMoSaHN), a genome-scale metabolic model of an organism or community that the file does not name. It holds 3 reactions and 2 genes.

1. ATP:L-glutamate 5-phosphotransferase, EC 2.7.2.11
   ATP + L-Glutamate ⇌ ADP + L-Glutamyl 5-phosphate  (cytosol)
   Genes: KDHFCO_04635

2. L-glutamate-5-semialdehyde:NADP+ 5-oxidoreductase (phosphorylating), EC 1.2.1.41
   H+ + NADPH + L-Glutamyl 5-phosphate → Phosphate + NADP + L-Glutamate5-semialdehyde  (cytosol)
   Genes: KDHFCO_04640

3. (S)-4-Amino-5-oxopentanoate:NADP+ 5-oxidoreductase, EC 1.2.1.41
   NADPH + L-Glutamyl 1-phosphate → Phosphate + NADP + L-Glutamate1-semialdehyde  (cytosol)
   Genes: KDHFCO_04640

Genes: KDHFCO_04635, KDHFCO_04640